Gut microbiome atlas model msp_0478: Biotin metabolism
Organism: [Clostridium] phoceensis (metagenomic species pangenome msp_0478)
3 reactions.
The model file names no subsystems; reactions are grouped by the subsystem or pathway that their identifiers have in BiGG, VMH, KEGG or MetaCyc, so a group may be only a fragment of its pathway.

1. Biotin:CoA ligase (AMP-forming) (rxn00792), EC 6.2.1.11, 6.3.4.9, 6.3.4.10, 6.3.4.11, 6.3.4.15
   PPi + Biotinyl-5-AMP -> ATP + H+ + BIOT  (cytosol)

2. S-Adenosyl-L-methionine:8-amino-7-oxononanoate aminotransferase (rxn02312), EC 2.6.1.62
   7-8-Diaminononanoate + S-Adenosyl-4-methylthio-2-oxobutanoate -> S-Adenosyl-L-methionine + 8-Amino-7-oxononanoate  (cytosol)

3. Biotinyl-5'-AMP:apo-[carboxylase] ligase (AMP-forming) (rxn06864), EC 6.3.4.9, 6.3.4.10, 6.3.4.11, 6.3.4.15
   Biotinyl-5-AMP + Apo-[carboxylase] -> AMP + Holo-[carboxylase]  (cytosol)